Pathway: Biosynthesis of secondary metabolites - Arenibacter algicola (part 1 of 3)
KEGG pathway aalg01110
Organism: Arenibacter algicola (Prokaryotes > Bacteria > Bacteroidota > Arenibacter)
Derived from the reference map by orthology, which does not show that the pathway is active here.
Class: Pathway map

Valine/isoleucine biosynthesis, pyruvate => valine / 2-oxobutanoate => isoleucine (module M00019, complete in this genome):
1. Pyruvate <=> (S)-2-Acetolactate. (S)-2-Acetolactate + CO2 <=> 2 Pyruvate (R00226, EC 2.2.1.6). Catalysed by acetolactate synthase I/II/III large subunit: ilvB (AREALGSMS7_04175); acetolactate synthase I/III small subunit: ilvH (AREALGSMS7_04176).
2. (S)-2-Acetolactate <=> 3-Hydroxy-3-methyl-2-oxobutanoic acid (R05071, EC 1.1.1.86). Catalysed by ketol-acid reductoisomerase: ilvC (AREALGSMS7_04177).
3. 3-Hydroxy-3-methyl-2-oxobutanoic acid <=> (R)-2,3-Dihydroxy-3-methylbutanoate. (R)-2,3-Dihydroxy-3-methylbutanoate + NADP+ <=> 3-Hydroxy-3-methyl-2-oxobutanoic acid + NADPH + H+ (R04440, EC 1.1.1.86). Catalysed by ketol-acid reductoisomerase: ilvC.
Alternative to steps 2-3: (S)-2-Acetolactate => (R)-2,3-Dihydroxy-3-methylbutanoate. (R)-2,3-Dihydroxy-3-methylbutanoate + NADP+ <=> (S)-2-Acetolactate + NADPH + H+ (R04439, EC 1.1.1.86). Catalysed by ketol-acid reductoisomerase: ilvC.
4. (R)-2,3-Dihydroxy-3-methylbutanoate <=> 3-Methyl-2-oxobutanoic acid. (R)-2,3-Dihydroxy-3-methylbutanoate <=> 3-Methyl-2-oxobutanoic acid + H2O (R04441, EC 4.2.1.9). Catalysed by dihydroxy-acid dehydratase: AREALGSMS7_04174.
5. 3-Methyl-2-oxobutanoic acid <=> L-Valine. L-Valine + 2-Oxoglutarate <=> 3-Methyl-2-oxobutanoic acid + L-Glutamate (R01214, EC 2.6.1.42). Catalysed by branched-chain amino acid aminotransferase: ilvE (AREALGSMS7_00550), dat (AREALGSMS7_03834), ilvK (AREALGSMS7_04816).
6. New starting compound: 2-Oxobutanoate <=> (S)-2-Aceto-2-hydroxybutanoate. Pyruvate + 2-Oxobutanoate <=> (S)-2-Aceto-2-hydroxybutanoate + CO2 (R08648, EC 2.2.1.6). Catalysed by acetolactate synthase I/II/III large subunit: ilvB; acetolactate synthase I/III small subunit: ilvH.
7. (S)-2-Aceto-2-hydroxybutanoate <=> (R)-3-Hydroxy-3-methyl-2-oxopentanoate (R05069, EC 1.1.1.86). Catalysed by ketol-acid reductoisomerase: ilvC.
8. (R)-3-Hydroxy-3-methyl-2-oxopentanoate <=> (R)-2,3-Dihydroxy-3-methylpentanoate. (R)-2,3-Dihydroxy-3-methylpentanoate + NADP+ <=> (R)-3-Hydroxy-3-methyl-2-oxopentanoate + NADPH + H+ (R05068, EC 1.1.1.86). Catalysed by ketol-acid reductoisomerase: ilvC.
9. (R)-2,3-Dihydroxy-3-methylpentanoate <=> (S)-3-Methyl-2-oxopentanoic acid. (R)-2,3-Dihydroxy-3-methylpentanoate <=> (S)-3-Methyl-2-oxopentanoic acid + H2O (R05070, EC 4.2.1.9). Catalysed by dihydroxy-acid dehydratase: AREALGSMS7_04174.
10. (S)-3-Methyl-2-oxopentanoic acid <=> L-Isoleucine. L-Isoleucine + 2-Oxoglutarate <=> (S)-3-Methyl-2-oxopentanoic acid + L-Glutamate (R02199, EC 2.6.1.42). Catalysed by branched-chain amino acid aminotransferase: ilvE, dat, ilvK.

Histidine biosynthesis, PRPP => histidine (module M00026, complete in this genome):
1. 5-Phospho-alpha-D-ribose 1-diphosphate <=> 1-(5-Phospho-D-ribosyl)-ATP. 1-(5-Phospho-D-ribosyl)-ATP + Diphosphate <=> ATP + 5-Phospho-alpha-D-ribose 1-diphosphate (R01071, EC 2.4.2.17). Catalysed by ATP phosphoribosyltransferase: hisG (AREALGSMS7_04277).
2. 1-(5-Phospho-D-ribosyl)-ATP <=> Phosphoribosyl-AMP. 1-(5-Phospho-D-ribosyl)-ATP + H2O <=> Phosphoribosyl-AMP + Diphosphate (R04035, EC 3.6.1.31). Catalysed by phosphoribosyl-AMP cyclohydrolase / phosphoribosyl-ATP pyrophosphohydrolase: hisI (AREALGSMS7_04285).
3. Phosphoribosyl-AMP <=> 5-(5-Phospho-D-ribosylaminoformimino)-1-(5-phosphoribosyl)-imidazole-4-carboxamide. Phosphoribosyl-AMP + H2O <=> 5-(5-Phospho-D-ribosylaminoformimino)-1-(5-phosphoribosyl)-imidazole-4-carboxamide (R04037, EC 3.5.4.19). Catalysed by phosphoribosyl-AMP cyclohydrolase / phosphoribosyl-ATP pyrophosphohydrolase: hisI.
4. 5-(5-Phospho-D-ribosylaminoformimino)-1-(5-phosphoribosyl)-imidazole-4-carboxamide <=> N-(5'-Phospho-D-1'-ribulosylformimino)-5-amino-1-(5''-phospho-D-ribosyl)-4-imidazolecarboxamide (R04640, EC 5.3.1.16). Catalysed by phosphoribosylformimino-5-aminoimidazole carboxamide ribotide isomerase: hisA (AREALGSMS7_04283).
5. N-(5'-Phospho-D-1'-ribulosylformimino)-5-amino-1-(5''-phospho-D-ribosyl)-4-imidazolecarboxamide <=> D-erythro-1-(Imidazol-4-yl)glycerol 3-phosphate. N-(5'-Phospho-D-1'-ribulosylformimino)-5-amino-1-(5''-phospho-D-ribosyl)-4-imidazolecarboxamide + L-Glutamine <=> D-erythro-1-(Imidazol-4-yl)glycerol 3-phosphate + 1-(5'-Phosphoribosyl)-5-amino-4-imidazolecarboxamide + L-Glutamate (R04558, EC 4.3.2.10). Catalysed by imidazole glycerol-phosphate synthase subunit HisF: hisF (AREALGSMS7_04284); imidazole glycerol-phosphate synthase subunit HisH: hisH (AREALGSMS7_04282).
6. D-erythro-1-(Imidazol-4-yl)glycerol 3-phosphate <=> 3-(Imidazol-4-yl)-2-oxopropyl phosphate. D-erythro-1-(Imidazol-4-yl)glycerol 3-phosphate <=> 3-(Imidazol-4-yl)-2-oxopropyl phosphate + H2O (R03457, EC 4.2.1.19). Catalysed by imidazoleglycerol-phosphate dehydratase / histidinol-phosphatase: hisB (AREALGSMS7_04281).
7. 3-(Imidazol-4-yl)-2-oxopropyl phosphate <=> L-Histidinol phosphate. L-Histidinol phosphate + 2-Oxoglutarate <=> 3-(Imidazol-4-yl)-2-oxopropyl phosphate + L-Glutamate (R03243, EC 2.6.1.9). Catalysed by histidinol-phosphate aminotransferase: hisC (AREALGSMS7_04280), pat (AREALGSMS7_04350).
8. L-Histidinol phosphate <=> L-Histidinol. L-Histidinol phosphate + H2O <=> L-Histidinol + Orthophosphate (R03013, EC 3.1.3.15). Catalysed by imidazoleglycerol-phosphate dehydratase / histidinol-phosphatase: hisB.
9. L-Histidinol <=> L-Histidinal. L-Histidinol + NAD+ <=> L-Histidinal + NADH + H+ (R03012, EC 1.1.1.23). Catalysed by histidinol dehydrogenase: hisD (AREALGSMS7_04279).
10. L-Histidinal <=> L-Histidine. L-Histidinal + H2O + NAD+ <=> L-Histidine + NADH + H+ (R01163, EC 1.1.1.23). Catalysed by histidinol dehydrogenase: hisD.

Heme biosynthesis, plants and bacteria, glutamate => heme (module M00121, complete in this genome):
1. L-Glutamate <=> L-Glutamyl-tRNA(Glu). tRNA(Glu) + L-Glutamate + ATP <=> L-Glutamyl-tRNA(Glu) + Diphosphate + AMP (R05578, EC 6.1.1.17). Catalysed by glutamyl-tRNA synthetase: gltX (AREALGSMS7_01392).
2. L-Glutamyl-tRNA(Glu) <=> (S)-4-Amino-5-oxopentanoate. L-Glutamyl-tRNA(Glu) + NADPH + H+ <=> (S)-4-Amino-5-oxopentanoate + tRNA(Glu) + NADP+ (R04109, EC 1.2.1.70). Catalysed by glutamyl-tRNA reductase: hemA (AREALGSMS7_01522).
3. (S)-4-Amino-5-oxopentanoate <=> 5-Aminolevulinate. 5-Aminolevulinate <=> (S)-4-Amino-5-oxopentanoate (R02272, EC 5.4.3.8). Catalysed by glutamate-1-semialdehyde 2,1-aminomutase: hemL (AREALGSMS7_00520), kat (AREALGSMS7_01141).
4. 5-Aminolevulinate <=> Porphobilinogen. 2 5-Aminolevulinate <=> Porphobilinogen + 2 H2O (R00036, EC 4.2.1.24). Catalysed by porphobilinogen synthase: hemB (AREALGSMS7_01513).
5. Porphobilinogen <=> Hydroxymethylbilane. 4 Porphobilinogen + H2O <=> Hydroxymethylbilane + 4 Ammonia (R00084, EC 2.5.1.61). Catalysed by hydroxymethylbilane synthase: hemC (AREALGSMS7_01521).
6. Hydroxymethylbilane <=> Uroporphyrinogen III. Hydroxymethylbilane <=> Uroporphyrinogen III + H2O (R03165, EC 4.2.1.75). Catalysed by uroporphyrinogen-III synthase: AREALGSMS7_00830, AREALGSMS7_01520.
7. Uroporphyrinogen III <=> Coproporphyrinogen III. Uroporphyrinogen III <=> Coproporphyrinogen III + 4 CO2 (R03197, EC 4.1.1.37). Catalysed by uroporphyrinogen decarboxylase: hemE (AREALGSMS7_01519).
8. Coproporphyrinogen III <=> Protoporphyrinogen IX. Coproporphyrinogen III + Oxygen <=> Protoporphyrinogen IX + 2 CO2 + 2 H2O (R03220, EC 1.3.3.3). Catalysed by coproporphyrinogen III oxidase: hemF (AREALGSMS7_01516). Alternatively: Coproporphyrinogen III + 2 S-Adenosyl-L-methionine <=> Protoporphyrinogen IX + 2 CO2 + 2 L-Methionine + 2 5'-Deoxyadenosine (R06895, EC 1.3.98.3). Catalysed by oxygen-independent coproporphyrinogen III oxidase: AREALGSMS7_02116.
9. Protoporphyrinogen IX => Protoporphyrin. Protoporphyrinogen IX + 3 Acceptor <=> Protoporphyrin + 3 Reduced acceptor (R12605, EC 1.3.99.-). Catalysed by protoporphyrinogen IX oxidase: AREALGSMS7_01539.
10. Protoporphyrin <=> Heme. Protoporphyrin + Fe2+ <=> Heme + 2 H+ (R00310, EC 4.98.1.1). Catalysed by protoporphyrin/coproporphyrin ferrochelatase: hemH (AREALGSMS7_01536).

Lysine biosynthesis, DAP aminotransferase pathway, aspartate => lysine (module M00527, complete in this genome):
1. L-Aspartate <=> 4-Phospho-L-aspartate. ATP + L-Aspartate <=> ADP + 4-Phospho-L-aspartate (R00480, EC 2.7.2.4). Catalysed by aspartate kinase: lysC (AREALGSMS7_01891); bifunctional aspartokinase / homoserine dehydrogenase 1: AREALGSMS7_00364, AREALGSMS7_02875.
2. 4-Phospho-L-aspartate <=> L-Aspartate 4-semialdehyde. L-Aspartate 4-semialdehyde + Orthophosphate + NADP+ <=> 4-Phospho-L-aspartate + NADPH + H+ (R02291, EC 1.2.1.11). Catalysed by aspartate-semialdehyde dehydrogenase: asd (AREALGSMS7_01214).
3. L-Aspartate 4-semialdehyde <=> (2S,4S)-4-Hydroxy-2,3,4,5-tetrahydrodipicolinate. L-Aspartate 4-semialdehyde + Pyruvate <=> (2S,4S)-4-Hydroxy-2,3,4,5-tetrahydrodipicolinate + H2O (R10147, EC 4.3.3.7). Catalysed by 4-hydroxy-tetrahydrodipicolinate synthase: AREALGSMS7_01171, AREALGSMS7_01292, AREALGSMS7_01908, AREALGSMS7_04654.
4. (2S,4S)-4-Hydroxy-2,3,4,5-tetrahydrodipicolinate <=> 2,3,4,5-Tetrahydrodipicolinate. 2,3,4,5-Tetrahydrodipicolinate + NAD+ + H2O <=> (2S,4S)-4-Hydroxy-2,3,4,5-tetrahydrodipicolinate + NADH + H+ (R04198, EC 1.17.1.8). Catalysed by 4-hydroxy-tetrahydrodipicolinate reductase: dapB (AREALGSMS7_02697). Alternatively: 2,3,4,5-Tetrahydrodipicolinate + NADP+ + H2O <=> (2S,4S)-4-Hydroxy-2,3,4,5-tetrahydrodipicolinate + NADPH + H+ (R04199, EC 1.17.1.8). Catalysed by 4-hydroxy-tetrahydrodipicolinate reductase: dapB.
5. 2,3,4,5-Tetrahydrodipicolinate <=> LL-2,6-Diaminoheptanedioate. LL-2,6-Diaminoheptanedioate + 2-Oxoglutarate <=> 2,3,4,5-Tetrahydrodipicolinate + L-Glutamate + H2O (R07613, EC 2.6.1.83). Catalysed by LL-diaminopimelate aminotransferase: dapL (AREALGSMS7_02473).
6. LL-2,6-Diaminoheptanedioate <=> meso-2,6-Diaminoheptanedioate (R02735, EC 5.1.1.7). Catalysed by diaminopimelate epimerase: dapF (AREALGSMS7_04680).
7. meso-2,6-Diaminoheptanedioate <=> L-Lysine. meso-2,6-Diaminoheptanedioate <=> L-Lysine + CO2 (R00451, EC 4.1.1.20). Catalysed by diaminopimelate decarboxylase: lysA (AREALGSMS7_03331).

Tryptophan biosynthesis, chorismate => tryptophan (module M00023, complete in this genome):
1. Chorismate <=> Anthranilate. Chorismate + Ammonia <=> Anthranilate + Pyruvate + H2O (R00985, EC 4.1.3.27). Catalysed by anthranilate synthase component I: trpE (AREALGSMS7_00032); anthranilate synthase component II: pabA (AREALGSMS7_00033). Alternatively: Chorismate + L-Glutamine <=> Anthranilate + Pyruvate + L-Glutamate (R00986, EC 4.1.3.27). Catalysed by anthranilate synthase component I: trpE; anthranilate synthase component II: pabA.
2. Anthranilate <=> N-(5-Phospho-D-ribosyl)anthranilate. N-(5-Phospho-D-ribosyl)anthranilate + Diphosphate <=> Anthranilate + 5-Phospho-alpha-D-ribose 1-diphosphate (R01073, EC 2.4.2.18). Catalysed by anthranilate phosphoribosyltransferase: trpD (AREALGSMS7_00034).
3. N-(5-Phospho-D-ribosyl)anthranilate <=> 1-(2-Carboxyphenylamino)-1-deoxy-D-ribulose 5-phosphate (R03509, EC 5.3.1.24). Catalysed by phosphoribosylanthranilate isomerase: trpF (AREALGSMS7_00036).
4. 1-(2-Carboxyphenylamino)-1-deoxy-D-ribulose 5-phosphate <=> Indoleglycerol phosphate. 1-(2-Carboxyphenylamino)-1-deoxy-D-ribulose 5-phosphate <=> Indoleglycerol phosphate + CO2 + H2O (R03508, EC 4.1.1.48). Catalysed by indole-3-glycerol phosphate synthase: trpC (AREALGSMS7_00035).
5. Indoleglycerol phosphate <=> L-Tryptophan. L-Serine + Indoleglycerol phosphate <=> L-Tryptophan + D-Glyceraldehyde 3-phosphate + H2O (R02722, EC 4.2.1.20). Catalysed by tryptophan synthase alpha chain: trpA (AREALGSMS7_00038); tryptophan synthase beta chain: AREALGSMS7_00037, AREALGSMS7_04522.

Threonine biosynthesis, aspartate => homoserine => threonine (module M00018, complete in this genome):
1. L-Aspartate <=> 4-Phospho-L-aspartate. Reaction R00480 (lysC, AREALGSMS7_00364, AREALGSMS7_02875), as in step 1 of module M00527.
2. 4-Phospho-L-aspartate <=> L-Aspartate 4-semialdehyde. Reaction R02291 (asd), as in step 2 of module M00527.
3. L-Aspartate 4-semialdehyde <=> L-Homoserine. L-Homoserine + NAD+ <=> L-Aspartate 4-semialdehyde + NADH + H+ (R01773, EC 1.1.1.3). Catalysed by bifunctional aspartokinase / homoserine dehydrogenase 1: AREALGSMS7_00364, AREALGSMS7_02875. Alternatively: L-Homoserine + NADP+ <=> L-Aspartate 4-semialdehyde + NADPH + H+ (R01775, EC 1.1.1.3). Catalysed by bifunctional aspartokinase / homoserine dehydrogenase 1: AREALGSMS7_00364, AREALGSMS7_02875.
4. L-Homoserine <=> O-Phospho-L-homoserine. ATP + L-Homoserine <=> ADP + O-Phospho-L-homoserine (R01771, EC 2.7.1.39). Catalysed by homoserine kinase: thrB (AREALGSMS7_02874).
5. O-Phospho-L-homoserine <=> L-Threonine. O-Phospho-L-homoserine + H2O <=> L-Threonine + Orthophosphate (R01466, EC 4.2.3.1). Catalysed by threonine synthase: thrC (AREALGSMS7_02873).

Lycopene biosynthesis, geranylgeranyl-PP => lycopene (module M00097, complete in this genome):
1. Geranylgeranyl diphosphate <=> Prephytoene diphosphate. 2 Geranylgeranyl diphosphate <=> Diphosphate + Prephytoene diphosphate (R02065, EC 2.5.1.32). Catalysed by 15-cis-phytoene synthase: AREALGSMS7_02441, AREALGSMS7_04933.
2. Prephytoene diphosphate <=> 15-cis-Phytoene. Prephytoene diphosphate <=> Diphosphate + 15-cis-Phytoene (R04218, EC 2.5.1.32). Catalysed by 15-cis-phytoene synthase: AREALGSMS7_02441, AREALGSMS7_04933.
3. 15-cis-Phytoene <=> 15,9'-dicis-Phytofluene. Reaction R09653. No gene is listed for this step.
4. 15,9'-dicis-Phytofluene <=> 9,15,9'-tricis-zeta-Carotene. Reaction R09654. No gene is listed for this step.
5. 9,15,9'-tricis-zeta-Carotene <=> 9,9'-dicis-zeta-Carotene. Reaction R09655. No gene is listed for this step.
6. 9,9'-dicis-zeta-Carotene <=> 7,9,9'-tricis-Neurosporene. Reaction R09656. No gene is listed for this step.
7. 7,9,9'-tricis-Neurosporene <=> 7,9,7',9'-tetracis-Lycopene. Reaction R09658. No gene is listed for this step.
8. 7,9,7',9'-tetracis-Lycopene <=> Lycopene. Reaction R07512. No gene is listed for this step.
9. From the product of step 2: 15-cis-Phytoene <=> all-trans-Phytofluene. 15-cis-Phytoene + Acceptor <=> all-trans-Phytofluene + Reduced acceptor (R09692, EC 1.3.99.28, 1.3.99.29, 1.3.99.31). Catalysed by phytoene desaturase: carA2 (AREALGSMS7_04932).
10. all-trans-Phytofluene <=> all-trans-zeta-Carotene. all-trans-Phytofluene + Acceptor <=> all-trans-zeta-Carotene + Reduced acceptor (R04787, EC 1.3.99.28, 1.3.99.29, 1.3.99.31). Catalysed by phytoene desaturase: carA2.
11. all-trans-zeta-Carotene <=> all-trans-Neurosporene. all-trans-zeta-Carotene + Reduced acceptor + Oxygen <=> all-trans-Neurosporene + 2 H2O + Acceptor (R04798, EC 1.3.99.26, 1.3.99.28, 1.3.99.31). Catalysed by phytoene desaturase: carA2.
12. all-trans-Neurosporene <=> Lycopene. all-trans-Neurosporene + Reduced acceptor + Oxygen <=> Lycopene + Acceptor + 2 H2O (R04800, EC 1.3.99.26, 1.3.99.31). Catalysed by phytoene desaturase: carA2.

Leucine biosynthesis, 2-oxoisovalerate => 2-oxoisocaproate (module M00432, complete in this genome):
1. 3-Methyl-2-oxobutanoic acid + Acetyl-CoA <=> alpha-Isopropylmalate. alpha-Isopropylmalate + CoA <=> Acetyl-CoA + 3-Methyl-2-oxobutanoic acid + H2O (R01213, EC 2.3.3.13). Catalysed by 2-isopropylmalate synthase: AREALGSMS7_04604.
2. alpha-Isopropylmalate <=> (2R,3S)-3-Isopropylmalate. alpha-Isopropylmalate <=> 2-Isopropylmaleate + H2O (R03968, EC 4.2.1.33). Catalysed by 3-isopropylmalate/(R)-2-methylmalate dehydratase large subunit: leuC (AREALGSMS7_04187); 3-isopropylmalate/(R)-2-methylmalate dehydratase small subunit: leuD (AREALGSMS7_04186). Then: (2R,3S)-3-Isopropylmalate <=> 2-Isopropylmaleate + H2O (R04001, EC 4.2.1.33). Catalysed by 3-isopropylmalate/(R)-2-methylmalate dehydratase large subunit: leuC; 3-isopropylmalate/(R)-2-methylmalate dehydratase small subunit: leuD.
3. (2R,3S)-3-Isopropylmalate => 4-Methyl-2-oxopentanoate. (2R,3S)-3-Isopropylmalate + NAD+ <=> (2S)-2-Isopropyl-3-oxosuccinate + NADH + H+ (R04426, EC 1.1.1.85). Catalysed by 3-isopropylmalate dehydrogenase: AREALGSMS7_04184, AREALGSMS7_04605. Then: 4-Methyl-2-oxopentanoate + CO2 <=> (2S)-2-Isopropyl-3-oxosuccinate (R01652). Non-enzymatic.

dTDP-L-Rha biosynthesis, Glc-1P => dTDP-L-Rha (module M00793, complete in this genome):
1. D-Glucose 1-phosphate <=> dTDP-glucose. dTTP + D-Glucose 1-phosphate <=> Diphosphate + dTDP-glucose (R02328, EC 2.7.7.24). Catalysed by glucose-1-phosphate thymidylyltransferase: rfbA (AREALGSMS7_03271).
2. dTDP-glucose <=> dTDP-4-oxo-6-deoxy-D-glucose. dTDP-glucose <=> dTDP-4-oxo-6-deoxy-D-glucose + H2O (R06513, EC 4.2.1.46). Catalysed by dTDP-glucose 4,6-dehydratase: AREALGSMS7_01408, rfbB (AREALGSMS7_03272).
3. dTDP-4-oxo-6-deoxy-D-glucose <=> dTDP-4-dehydro-beta-L-rhamnose (R06514, EC 5.1.3.13). Catalysed by dTDP-4-dehydrorhamnose 3,5-epimerase: rfbC (AREALGSMS7_01419).
4. dTDP-4-dehydro-beta-L-rhamnose <=> dTDP-L-rhamnose. dTDP-L-rhamnose + NADP+ <=> dTDP-4-dehydro-beta-L-rhamnose + NADPH + H+ (R02777, EC 1.1.1.133). Catalysed by dTDP-4-dehydrorhamnose reductase: rmlD (AREALGSMS7_01418).

Zeaxanthin biosynthesis, lycopene => beta-carotene => zeaxanthin (module M01045, complete in this genome):
1. Lycopene <=> gamma-Carotene (R05341, EC 5.5.1.19). Catalysed by lycopene beta-cyclase: AREALGSMS7_01599.
2. gamma-Carotene <=> beta-Carotene (R03824, EC 5.5.1.19). Catalysed by lycopene beta-cyclase: AREALGSMS7_01599.
3. beta-Carotene <=> beta-Cryptoxanthin. beta-Carotene + 2 Reduced ferredoxin + H+ + Oxygen <=> beta-Cryptoxanthin + 2 Oxidized ferredoxin + H2O (R07558, EC 1.14.15.24). Catalysed by beta-carotene 3-hydroxylase: AREALGSMS7_02442, AREALGSMS7_04935.
4. beta-Cryptoxanthin <=> Zeaxanthin. beta-Cryptoxanthin + 2 Reduced ferredoxin + H+ + Oxygen <=> Zeaxanthin + 2 Oxidized ferredoxin + H2O (R07559, EC 1.14.15.24). Catalysed by beta-carotene 3-hydroxylase: AREALGSMS7_02442, AREALGSMS7_04935.

C10-C20 isoprenoid biosynthesis, bacteria (module M00364, complete in this genome):
1. Dimethylallyl diphosphate + Isopentenyl diphosphate <=> Geranyl diphosphate. Dimethylallyl diphosphate + Isopentenyl diphosphate <=> Diphosphate + Geranyl diphosphate (R01658, EC 2.5.1.1). Catalysed by geranylgeranyl diphosphate synthase, type II: AREALGSMS7_01597.
2. Geranyl diphosphate + Isopentenyl diphosphate <=> trans,trans-Farnesyl diphosphate. Geranyl diphosphate + Isopentenyl diphosphate <=> Diphosphate + trans,trans-Farnesyl diphosphate (R02003, EC 2.5.1.10). Catalysed by geranylgeranyl diphosphate synthase, type II: AREALGSMS7_01597.
3. trans,trans-Farnesyl diphosphate + Isopentenyl diphosphate <=> Geranylgeranyl diphosphate. trans,trans-Farnesyl diphosphate + Isopentenyl diphosphate <=> Diphosphate + Geranylgeranyl diphosphate (R02061, EC 2.5.1.29). Catalysed by geranylgeranyl diphosphate synthase, type II: AREALGSMS7_01597.

Riboflavin biosynthesis, plants and bacteria, GTP => riboflavin/FMN/FAD (module M00125, partly present):
1. GTP <=> 2,5-Diamino-6-(5-phospho-D-ribosylamino)pyrimidin-4(3H)-one. GTP + 4 H2O <=> Formate + 2,5-Diamino-6-(5-phospho-D-ribosylamino)pyrimidin-4(3H)-one + 2 Orthophosphate (R00425, EC 3.5.4.25). Catalysed by 3,4-dihydroxy 2-butanone 4-phosphate synthase / GTP cyclohydrolase II: ribBA (AREALGSMS7_04134).
2. 2,5-Diamino-6-(5-phospho-D-ribosylamino)pyrimidin-4(3H)-one <=> 5-Amino-6-(5'-phosphoribosylamino)uracil. 2,5-Diamino-6-(5-phospho-D-ribosylamino)pyrimidin-4(3H)-one + H2O <=> 5-Amino-6-(5'-phosphoribosylamino)uracil + Ammonia (R03459, EC 3.5.4.26). Catalysed by diaminohydroxyphosphoribosylaminopyrimidine deaminase / 5-amino-6-(5-phosphoribosylamino)uracil reductase: ribD (AREALGSMS7_04669).
3. 5-Amino-6-(5'-phosphoribosylamino)uracil <=> 5-Amino-6-(5'-phospho-D-ribitylamino)uracil. 5-Amino-6-(5'-phospho-D-ribitylamino)uracil + NADP+ <=> 5-Amino-6-(5'-phosphoribosylamino)uracil + NADPH + H+ (R03458, EC 1.1.1.193). Catalysed by diaminohydroxyphosphoribosylaminopyrimidine deaminase / 5-amino-6-(5-phosphoribosylamino)uracil reductase: ribD.
4. 5-Amino-6-(5'-phospho-D-ribitylamino)uracil <=> 5-Amino-6-(1-D-ribitylamino)uracil. Reaction R07280. No gene is listed for this step.
5. New starting compound: D-Ribulose 5-phosphate <=> L-3,4-Dihydroxybutan-2-one 4-phosphate. D-Ribulose 5-phosphate <=> L-3,4-Dihydroxybutan-2-one 4-phosphate + Formate (R07281, EC 4.1.99.12). Catalysed by 3,4-dihydroxy 2-butanone 4-phosphate synthase / GTP cyclohydrolase II: ribBA.
6. 5-Amino-6-(1-D-ribitylamino)uracil + L-3,4-Dihydroxybutan-2-one 4-phosphate <=> 6,7-Dimethyl-8-(D-ribityl)lumazine. 5-Amino-6-(1-D-ribitylamino)uracil + L-3,4-Dihydroxybutan-2-one 4-phosphate <=> 6,7-Dimethyl-8-(D-ribityl)lumazine + 2 H2O + Orthophosphate (R04457, EC 2.5.1.78). Catalysed by 6,7-dimethyl-8-ribityllumazine synthase: ribH (AREALGSMS7_02685).
7. 6,7-Dimethyl-8-(D-ribityl)lumazine <=> Riboflavin. 2 6,7-Dimethyl-8-(D-ribityl)lumazine <=> Riboflavin + 5-Amino-6-(1-D-ribitylamino)uracil (R00066, EC 2.5.1.9). Catalysed by riboflavin synthase: ribE (AREALGSMS7_01227).
8. Riboflavin <=> FMN. ATP + Riboflavin <=> ADP + FMN (R00549, EC 2.7.1.26). Catalysed by riboflavin kinase / FMN adenylyltransferase: ribF (AREALGSMS7_01873).
9. FMN <=> FAD. ATP + FMN <=> Diphosphate + FAD (R00161, EC 2.7.7.2). Catalysed by riboflavin kinase / FMN adenylyltransferase: ribF.

Menaquinone biosynthesis, chorismate (+ polyprenyl-PP) => menaquinol (module M00116, partly present):
1. Chorismate <=> Isochorismate (R01717, EC 5.4.4.2). Catalysed by isochorismate synthase: entC (AREALGSMS7_04204).
2. Isochorismate <=> 2-Succinyl-5-enolpyruvyl-6-hydroxy-3-cyclohexene-1-carboxylate. Isochorismate + 2-Oxoglutarate <=> 2-Succinyl-5-enolpyruvyl-6-hydroxy-3-cyclohexene-1-carboxylate + CO2 (R08165, EC 2.2.1.9). Catalysed by 2-succinyl-5-enolpyruvyl-6-hydroxy-3-cyclohexene-1-carboxylate synthase: menD (AREALGSMS7_04205).
3. 2-Succinyl-5-enolpyruvyl-6-hydroxy-3-cyclohexene-1-carboxylate <=> (1R,6R)-6-Hydroxy-2-succinylcyclohexa-2,4-diene-1-carboxylate. Reaction R08166. No gene is listed for this step.
4. (1R,6R)-6-Hydroxy-2-succinylcyclohexa-2,4-diene-1-carboxylate <=> 2-Succinylbenzoate. 2-Succinylbenzoate + H2O <=> (1R,6R)-6-Hydroxy-2-succinylcyclohexa-2,4-diene-1-carboxylate (R04031, EC 4.2.1.113). Catalysed by o-succinylbenzoate synthase: ykfB (AREALGSMS7_03905).
5. 2-Succinylbenzoate <=> 2-Succinylbenzoyl-CoA. ATP + 2-Succinylbenzoate + CoA <=> AMP + Diphosphate + 2-Succinylbenzoyl-CoA (R04030, EC 6.2.1.26). Catalysed by o-succinylbenzoate---CoA ligase: menE (AREALGSMS7_03907).
6. 2-Succinylbenzoyl-CoA <=> 1,4-Dihydroxy-2-naphthoyl-CoA. 2-Succinylbenzoyl-CoA <=> 1,4-Dihydroxy-2-naphthoyl-CoA + H2O (R07263, EC 4.1.3.36). Catalysed by naphthoate synthase: menB (AREALGSMS7_04308).
7. 1,4-Dihydroxy-2-naphthoyl-CoA <=> 1,4-Dihydroxy-2-naphthoate. 1,4-Dihydroxy-2-naphthoyl-CoA + H2O <=> 1,4-Dihydroxy-2-naphthoate + CoA (R07262, EC 3.1.2.28). Catalysed by 1,4-dihydroxy-2-naphthoyl-CoA hydrolase: AREALGSMS7_04203.
8. 1,4-Dihydroxy-2-naphthoate + all-trans-Polyprenyl diphosphate <=> Demethylmenaquinol. all-trans-Polyprenyl diphosphate + 1,4-Dihydroxy-2-naphthoate <=> Demethylmenaquinol + Diphosphate + CO2 (R10757, EC 2.5.1.74). Catalysed by 1,4-dihydroxy-2-naphthoate polyprenyltransferase: menA (AREALGSMS7_04209).
9. Demethylmenaquinol <=> Menaquinol. Demethylmenaquinol + S-Adenosyl-L-methionine <=> Menaquinol + S-Adenosyl-L-homocysteine (R09736, EC 2.1.1.163). Catalysed by demethylmenaquinone methyltransferase / 2-methoxy-6-polyprenyl-1,4-benzoquinol methylase: AREALGSMS7_02539.

Siroheme biosynthesis, glutamyl-tRNA => siroheme (module M00846, partly present):
1. L-Glutamyl-tRNA(Glu) <=> (S)-4-Amino-5-oxopentanoate. Reaction R04109 (hemA), as in step 2 of module M00121.
2. (S)-4-Amino-5-oxopentanoate <=> 5-Aminolevulinate. Reaction R02272 (hemL, kat), as in step 3 of module M00121.
3. 5-Aminolevulinate <=> Porphobilinogen. Reaction R00036 (hemB), as in step 4 of module M00121.
4. Porphobilinogen <=> Hydroxymethylbilane. Reaction R00084 (hemC), as in step 5 of module M00121.
5. Hydroxymethylbilane <=> Uroporphyrinogen III. Reaction R03165 (AREALGSMS7_00830, AREALGSMS7_01520), as in step 6 of module M00121.
6. Uroporphyrinogen III <=> Precorrin 2. 2 S-Adenosyl-L-methionine + Uroporphyrinogen III <=> 2 S-Adenosyl-L-homocysteine + Precorrin 2 (R03194, EC 2.1.1.107). Catalysed by uroporphyrin-III C-methyltransferase: AREALGSMS7_00355, AREALGSMS7_03962.
7. Precorrin 2 <=> Sirohydrochlorin. Precorrin 2 + NAD+ <=> Sirohydrochlorin + NADH + H+ (R03947, EC 1.3.1.76). Catalysed by precorrin-2 dehydrogenase: cysG (AREALGSMS7_02109).
8. Sirohydrochlorin <=> Siroheme. Reaction R02864. No gene is listed for this step.

Shikimate pathway, phosphoenolpyruvate + erythrose-4P => chorismate (module M00022, partly present):
1. Phosphoenolpyruvate + D-Erythrose 4-phosphate <=> 2-Dehydro-3-deoxy-D-arabino-heptonate 7-phosphate. Reaction R01826. No gene is listed for this step.
2. 2-Dehydro-3-deoxy-D-arabino-heptonate 7-phosphate <=> 3-Dehydroquinate. 2-Dehydro-3-deoxy-D-arabino-heptonate 7-phosphate <=> 3-Dehydroquinate + Orthophosphate (R03083, EC 4.2.3.4). Catalysed by 3-dehydroquinate synthase: AREALGSMS7_02849, AREALGSMS7_04259.
3. 3-Dehydroquinate <=> 3-Dehydroshikimate. 3-Dehydroquinate <=> 3-Dehydroshikimate + H2O (R03084, EC 4.2.1.10). Catalysed by 3-dehydroquinate dehydratase II: aroQ (AREALGSMS7_02815).
4. 3-Dehydroshikimate <=> Shikimate. Reaction R02413. No gene is listed for this step.
5. Shikimate <=> Shikimate 3-phosphate. ATP + Shikimate <=> ADP + Shikimate 3-phosphate (R02412, EC 2.7.1.71). Catalysed by shikimate kinase: aroK (AREALGSMS7_04926).
